One subsystem of AGORA2 Escherichia coli DEC3E, a genome-scale metabolic model of Escherichia coli DEC3E, version 2.01: 8 reactions and 18 genes.

reaction | equation | compartment | EC | gene rule | PMID
Aminobutyraldehyde Dehydrogenase | 4-Aminobutanal + H2O + NAD+ → 4-Aminobutanoate + 2 H+ + NADH | cytosol | 1.2.1.-, 1.2.1.19, 1.2.1.3 | (WP_000115947.1 or WP_000048659.1 or WP_001075665.1 or WP_001301920.1 or WP_000153502.1) or BC54_RS15710 or (BC54_RS05105 or WP_000799956.1) or BC54_RS15605 | -
4-Aminobutyraldehyde:nad[c]+ oxidoreductase | 4-Aminobutanal + H2O + NADP+ ⇌ 4-Aminobutanoate + 2 H+ + NADPH | cytosol | 1.2.1.3 | WP_000153502.1 or WP_001301920.1 or WP_000048659.1 or WP_001075665.1 or WP_000115947.1 | -
Aspartate 1-Decarboxylase | L-aspartate + H+ → beta-alanine + CO2 | cytosol | 4.1.1.11, 4.1.1.15 | 868147.3.252.peg | -
beta-Alanyl-N(pai)-methyl-L-histidine hydrolase | Anserine + H2O ⇌ 3-Methylhistidine + beta-alanine | cytosol | - | WP_000444585.1 | -
N-(D-1-carboxyethyl)-beta-alanine:NAD+ oxidoreductase(beta-alanine-forming) | beta-Alanopine + H2O + NAD+ ⇌ beta-alanine + H+ + NADH + Pyruvate | cytosol | - | WP_000624372.1 or BC54_RS24340 | -
N-Acetyl-beta-alanine amidohydrolase | H2O + N-Acetyl-beta-alanine ⇌ Acetate + beta-alanine | cytosol | - | WP_000271153.1 or BC54_RS21240 or WP_001301829.1 | -
beta-Alanyl-CoA cmmonia-lyase | beta-Alanyl-CoA ⇌ H+ + Ammonium + acryloyl-CoA(4-) | cytosol | - | BC54_RS00160 or WP_001230094.1 | -
Beta-Aminopropion Aldehyde:NAD+ Oxidoreductase | beta-Aminopropion aldehyde + H2O + NAD+ → beta-alanine + 2 H+ + NADH | cytosol | - | (WP_000153502.1 or WP_001301920.1 or WP_000048659.1 or WP_001075665.1 or WP_000115947.1) or BC54_RS15605 | -

Subsystem: Beta-alanine metabolism